A KEGG organism pathway
Organism: Vibrio cholerae O1 El Tor N16961 (Prokaryotes > Bacteria > other Gammaproteobacteria > Vibrio)
Genes are placed on KEGG's reference pathway by orthology. The organism may not use every step.

Reaction sequence 1
1) UDP-N-acetyl-alpha-D-glucosamine => UDP-3-O-(3-hydroxytetradecanoyl)-N-acetylglucosamine. (3R)-3-Hydroxytetradecanoyl-[acyl-carrier protein] + UDP-N-acetyl-alpha-D-glucosamine <=> Acyl-carrier protein + UDP-3-O-(3-hydroxytetradecanoyl)-N-acetylglucosamine (R04567, EC 2.3.1.129). Catalysed by UDP-N-acetylglucosamine acyltransferase: VC_2248.
2) UDP-3-O-(3-hydroxytetradecanoyl)-N-acetylglucosamine => UDP-3-O-(3-hydroxytetradecanoyl)-D-glucosamine. UDP-3-O-(3-hydroxytetradecanoyl)-N-acetylglucosamine + H2O <=> UDP-3-O-(3-hydroxytetradecanoyl)-D-glucosamine + Acetate (R04587, EC 3.5.1.108). Catalysed by UDP-3-O-[3-hydroxymyristoyl] N-acetylglucosamine deacetylase: VC_2396.
3) UDP-3-O-(3-hydroxytetradecanoyl)-D-glucosamine => UDP-2,3-bis(3-hydroxytetradecanoyl)glucosamine. UDP-3-O-(3-hydroxytetradecanoyl)-D-glucosamine + (3R)-3-Hydroxytetradecanoyl-[acyl-carrier protein] <=> UDP-2,3-bis(3-hydroxytetradecanoyl)glucosamine + Acyl-carrier protein (R04550, EC 2.3.1.191). Catalysed by UDP-3-O-[3-hydroxymyristoyl] glucosamine N-acyltransferase: VC_2250.
4) UDP-2,3-bis(3-hydroxytetradecanoyl)glucosamine => Lipid X. UDP-2,3-bis(3-hydroxytetradecanoyl)glucosamine + H2O <=> UMP + Lipid X (R04549, EC 3.6.1.54). Catalysed by UDP-2,3-diacylglucosamine hydrolase: VC_1850.
5) UDP-2,3-bis(3-hydroxytetradecanoyl)glucosamine + Lipid X => Lipid A disaccharide. UDP-2,3-bis(3-hydroxytetradecanoyl)glucosamine + Lipid X <=> UDP + Lipid A disaccharide (R04606, EC 2.4.1.182). Catalysed by lipid-A-disaccharide synthase: VC_2247.
6) Lipid A disaccharide => 2,3,2'3'-Tetrakis(3-hydroxytetradecanoyl)-D-glucosaminyl-1,6-beta-D-glucosamine 1,4'-bisphosphate. ATP + Lipid A disaccharide <=> ADP + 2,3,2'3'-Tetrakis(3-hydroxytetradecanoyl)-D-glucosaminyl-1,6-beta-D-glucosamine 1,4'-bisphosphate (R04657, EC 2.7.1.130). Catalysed by tetraacyldisaccharide 4'-kinase: VC_1877.
7) 2,3,2'3'-Tetrakis(3-hydroxytetradecanoyl)-D-glucosaminyl-1,6-beta-D-glucosamine 1,4'-bisphosphate => 3-Deoxy-D-manno-octulosonyl-lipid IV(A). 2,3,2'3'-Tetrakis(3-hydroxytetradecanoyl)-D-glucosaminyl-1,6-beta-D-glucosamine 1,4'-bisphosphate + CMP-3-deoxy-D-manno-octulosonate <=> 3-Deoxy-D-manno-octulosonyl-lipid IV(A) + CMP (R04658, EC 2.4.99.12). Catalysed by 3-deoxy-D-manno-octulosonic-acid transferase: VC_0233.
8) 3-Deoxy-D-manno-octulosonyl-lipid IV(A) => KDO2-lipid IVA. 3-Deoxy-D-manno-octulosonyl-lipid IV(A) + CMP-3-deoxy-D-manno-octulosonate <=> KDO2-lipid IVA + CMP (R05074, EC 2.4.99.13). Catalysed by 3-deoxy-D-manno-octulosonic-acid transferase: VC_0233.
9) KDO2-lipid IVA => Lauroyl-KDO2-lipid IV(A). Dodecanoyl-[acyl-carrier protein] + KDO2-lipid IVA <=> Lauroyl-KDO2-lipid IV(A) + Acyl-carrier protein (R05146, EC 2.3.1.241). Catalysed by Kdo2-lipid IVA lauroyltransferase/acyltransferase: VC_0213.
10) Lauroyl-KDO2-lipid IV(A) => KDO2-lipid A. Tetradecanoyl-[acp] + Lauroyl-KDO2-lipid IV(A) <=> KDO2-lipid A + Acyl-carrier protein (R05075, EC 2.3.1.243). Catalysed by lauroyl-Kdo2-lipid IVA myristoyltransferase: VC_0212.

Further reactions
1-Dephospho-KDO2-lipid A => 1-PEtN-KDO2-lipid A. Phosphatidylethanolamine + 1-Dephospho-KDO2-lipid A <=> Diacylglycerol + 1-PEtN-KDO2-lipid A (R12202, EC 2.7.8.43). Catalysed by lipid A ethanolaminephosphotransferase: VC_A1102.
4'-Dephosphorylated 1-PEtN-KDO-lipid A => H. pylori KDO-lipid A. 4'-Dephosphorylated 1-PEtN-KDO-lipid A + H2O <=> H. pylori KDO-lipid A + (R)-3-(Tetradecanoyloxy)hexadecanoic acid (R12204, EC 3.1.1.-). Catalysed by lipid A 3-O-deacylase: VC_1867.
3-Deoxy-D-manno-octulosonyl-lipid IV(A) => 4-O-Phospho-alpha-Kdo-(2->6)-lipid IVA. 3-Deoxy-D-manno-octulosonyl-lipid IV(A) + ATP <=> 4-O-Phospho-alpha-Kdo-(2->6)-lipid IVA + ADP (R09767, EC 2.7.1.166). Catalysed by 3-deoxy-D-manno-octulosonic acid kinase: VC_0227.
(9Z)-Hexadec-9-enoyl-KDO2-lipid IV(A) => Palmitoleoyl-myristoyl-KDO2-lipid A. Tetradecanoyl-[acp] + (9Z)-Hexadec-9-enoyl-KDO2-lipid IV(A) <=> Palmitoleoyl-myristoyl-KDO2-lipid A + Acyl-carrier protein (R12197, EC 2.3.1.243). Catalysed by lauroyl-Kdo2-lipid IVA myristoyltransferase: VC_0212.
KDO2-lipid A => KDO2-lipid A 1-(2-aminoethyl diphosphate). Phosphatidylethanolamine + KDO2-lipid A <=> Diacylglycerol + KDO2-lipid A 1-(2-aminoethyl diphosphate) (R11555, EC 2.7.8.43). Catalysed by lipid A ethanolaminephosphotransferase: VC_A1102.
KDO2-lipid A 1-(2-aminoethyl diphosphate) => KDO2-lipid A 1,4'-bis(2-aminoethyl diphosphate). Phosphatidylethanolamine + KDO2-lipid A 1-(2-aminoethyl diphosphate) <=> Diacylglycerol + KDO2-lipid A 1,4'-bis(2-aminoethyl diphosphate) (R11557, EC 2.7.8.43). Catalysed by lipid A ethanolaminephosphotransferase: VC_A1102.
KDO2-lipid A => 3'-O-Deacylated KDO2-lipid A. KDO2-lipid A + H2O <=> 3'-O-Deacylated KDO2-lipid A + (R)-3-(Tetradecanoyloxy)tetradecanoic acid (R12196, EC 3.1.1.-). Catalysed by lipid A 3-O-deacylase: VC_1867.
D-Arabinose 5-phosphate => 3-Deoxy-D-manno-octulosonate 8-phosphate. 3-Deoxy-D-manno-octulosonate 8-phosphate + Orthophosphate <=> Phosphoenolpyruvate + D-Arabinose 5-phosphate + H2O (R03254, EC 2.5.1.55). Catalysed by 2-dehydro-3-deoxyphosphooctonate aldolase (KDO 8-P synthase): VC_2175.
3-Deoxy-D-manno-octulosonate 8-phosphate => 3-Deoxy-D-manno-octulosonate. 3-Deoxy-D-manno-octulosonate 8-phosphate + H2O <=> 3-Deoxy-D-manno-octulosonate + Orthophosphate (R03350, EC 3.1.3.45). Catalysed by 3-deoxy-D-manno-octulosonate 8-phosphate phosphatase (KDO 8-P phosphatase): VC_2524.
3-Deoxy-D-manno-octulosonate => CMP-3-deoxy-D-manno-octulosonate. CTP + 3-Deoxy-D-manno-octulosonate <=> Diphosphate + CMP-3-deoxy-D-manno-octulosonate (R03351, EC 2.7.7.38). Catalysed by 3-deoxy-manno-octulosonate cytidylyltransferase (CMP-KDO synthetase): VC_1875.
Sedoheptulose 7-phosphate <=> D-glycero-beta-D-manno-Heptose 7-phosphate (R05645, EC 5.3.1.28). Catalysed by D-sedoheptulose 7-phosphate isomerase: VC_2230.
D-glycero-beta-D-manno-Heptose 1,7-bisphosphate => D-glycero-beta-D-manno-Heptose 1-phosphate. D-glycero-beta-D-manno-Heptose 1,7-bisphosphate + H2O <=> D-glycero-beta-D-manno-Heptose 1-phosphate + Orthophosphate (R05647, EC 3.1.3.82). Catalysed by D-glycero-D-manno-heptose 1,7-bisphosphate phosphatase: VC_0908.
ADP-D-glycero-beta-D-manno-heptose <=> ADP-L-glycero-beta-D-manno-heptose (R05176, EC 5.1.3.20). Catalysed by ADP-L-glycero-D-manno-heptose 6-epimerase: VC_0240.
Sedoheptulose 7-phosphate <=> D-glycero-alpha-D-manno-Heptose 7-phosphate (R09769, EC 5.3.1.28). Catalysed by D-sedoheptulose 7-phosphate isomerase: VC_2230.
D-glycero-alpha-D-manno-Heptose 1,7-bisphosphate => D-glycero-alpha-D-manno-Heptose 1-phosphate. D-glycero-alpha-D-manno-Heptose 1,7-bisphosphate + H2O <=> D-glycero-alpha-D-manno-Heptose 1-phosphate + Orthophosphate (R09771, EC 3.1.3.83). Catalysed by D-glycero-D-manno-heptose 1,7-bisphosphate phosphatase: VC_0908.
Octadecanoyl-[acyl-carrier protein] + H. pylori KDO2-lipid IVA <=> Stearoyl-KDO2-lipid IVA + Acyl-carrier protein (R12193, EC 2.3.1.-). Catalysed by Kdo2-lipid IVA lauroyltransferase/acyltransferase: VC_0213.
D-Arabinose 5-phosphate <=> D-Ribulose 5-phosphate (R01530, EC 5.3.1.13). Catalysed by arabinose-5-phosphate isomerase: VC_2523.
3-Deoxy-D-manno-octulosonyl-lipid IV(A) + CMP-3-deoxy-D-manno-octulosonate <=> Di[3-deoxy-D-manno-octulosonyl]-lipid IV(A) + CMP (R06285, EC 2.4.99.13). Catalysed by 3-deoxy-D-manno-octulosonic-acid transferase: VC_0233.

Other genes on the map
VC_0236: ADP-heptose--LPS heptosyltransferase II [K02843; EC 2.4.99.24]
VC_0237: conserved hypothetical protein [K02847; EC 2.4.99.26]

The pathway described above: Lipopolysaccharide biosynthesis - Vibrio cholerae O1 El Tor N16961
KEGG pathway vch00540
Class: Metabolism > Glycan biosynthesis and metabolism

Modules complete in this genome
KDO2-lipid A biosynthesis, Raetz pathway, LpxL-LpxM type (M00060)
